Murein lpp biosynthesis in Salmonella enterica subsp. enterica serovar Typhimurium str. LT2
Subsystem of STM_v1_0 (opencobra/m_model_collection), a genome-scale metabolic model of Salmonella enterica subsp. enterica serovar Typhimurium str. LT2. It holds 5 reactions and 5 genes.
The model file names no subsystems; reactions are grouped by the subsystem or pathway that their identifiers have in BiGG, VMH, KEGG or MetaCyc, so a group may be only a fragment of its pathway.

reaction | equation | compartment | EC | gene rule | PMID
MUREINLPPTP: L,D-transpeptidase | two-linked-disacharide-pentapeptide-murein-units-uncrosslinked-middle-of-chain + Braun lipoprotein -> D-Alanine + Braun lipoprotein conjugated with murein | periplasm | - | ybiS or ycfS or ynhG | -
PROLPPGT160: Glyceryl Transferase - murein | Phosphatidylglycerol-dihexadecanoyl-n-C160 + Braun prolipoprotein -> Glyceryl Braun prolipoprotein + 2-Acyl-sn-glycero-3-phosphoglycerol-n-C160 | cytosol | - | lgt | -
PROLPPOATPE160: O-acyl Transferase - murein | Glyceryl Braun prolipoprotein + phosphatidylethanolamine-dihexadecanoyl-n-C160 -> 2-Acyl-sn-glycero-3-phosphoethanolamine-n-C160 + Diglyceride Braun prolipoprotein | cytosol | - | - | -
APOLPPS: lpp signal peptidase - murein | H2O [cytosol] + Diglyceride Braun prolipoprotein [cytosol] -> Braun lipoprotein signal peptide [periplasm] + Braun apolipoprotein [periplasm] | several | - | lspA | -
PROLPPOATPG160: O-acyl Transferase - murein | Glyceryl Braun prolipoprotein + Phosphatidylglycerol-dihexadecanoyl-n-C160 -> Diglyceride Braun prolipoprotein + 2-Acyl-sn-glycero-3-phosphoglycerol-n-C160 | cytosol | - | - | -